One subsystem of AGORA2 Streptococcus sanguinis SK49, a genome-scale metabolic model of Streptococcus sanguinis SK49, version 2.01: 177 reactions and 45 genes (part 2 of 2).

90. anteisoheptadecanoyl-Diacylglycerol kinase, EC 2.7.1.107
   1,2-Dianteisoheptadecanoyl-sn-glycerol + ATP -> ADP + H+ + 1,2-dianteisoheptadecanoyl-sn-glycerol 3-phosphate (14-methyl-hexadecanoyl, anteiso-C17)  (cytosol)
   Genes: WP_002914839.1 or WP_002932927.1 or DQM63_RS01570 or HMPREF9380_RS02940

91. isotetradecanoyl-glycerol-3-phosphate O-acyltransferase, EC 2.3.1.15
   Glycerol 3-phosphate + H+ + fa1coa,Iso-C14:0 CoA Isotetradecanoyl-CoA -> 1-isotetradecanoyl-sn-glycerol 3-phosphate (12-methyl-tridecanoyl, iso-C14) + CoA  (cytosol)
   Genes: WP_002933649.1 or (HMPREF9380_RS04960 and HMPREF9380_RS10220)

92. isotetradecanoyl-1-acylglycerol-3-phosphate O-acyltransferase, EC 2.3.1.51
   1-isotetradecanoyl-sn-glycerol 3-phosphate (12-methyl-tridecanoyl, iso-C14) + fa1coa,Iso-C14:0 CoA Isotetradecanoyl-CoA -> CoA + H+ + 1,2-diisotetradecanoyl-sn-glycerol 3-phosphate (12-methyl-tridecanoyl, iso-C14)  (cytosol)
   Genes: HMPREF9380_RS07130 or WP_002897977.1

93. isotetradecanoyl-phosphatidate cytidylyltransferase, EC 2.7.7.41
   CTP + H+ + 1,2-diisotetradecanoyl-sn-glycerol 3-phosphate (12-methyl-tridecanoyl, iso-C14) -> CDP-1,2-diisotetradecanoylglycerol (12-methyl-tridecanoyl, iso-C14) + Diphosphate  (cytosol)
   Genes: WP_032907725.1 or HMPREF9380_RS01435

94. isotetradecanoyl-CDPdiacylglycerolsn-glycerol-3-phosphate 3-phosphatidyltransferase, EC 2.7.8.5
   CDP-1,2-diisotetradecanoylglycerol (12-methyl-tridecanoyl, iso-C14) + Glycerol 3-phosphate -> CMP + H+ + Phosphatidylglycerophosphate (12-methyltridecanoyl, iso-C14)  (cytosol)
   Genes: HMPREF9380_RS10470 or WP_002905673.1

95. isotetradecanoyl-Phosphatidylglycerophosphate phosphohydrolase, EC 3.1.3.27
   H2O + Phosphatidylglycerophosphate (12-methyltridecanoyl, iso-C14) -> Phosphatidylglycerol (12-methyltridecanoyl, iso-C14) + phosphate  (cytosol)
   Genes: HMPREF9380_RS06810

96. isopentadecanoyl-glycerol-3-phosphate O-acyltransferase, EC 2.3.1.15
   Glycerol 3-phosphate + H+ + fa3coa,Iso-C15:0 CoA Isopentadecanoyl-CoA -> 1-isopentadecanoyl-sn-glycerol 3-phosphate (13-methyl-tetradecanoyl, iso-C15) + CoA  (cytosol)
   Genes: WP_002933649.1 or (HMPREF9380_RS10220 and HMPREF9380_RS04960)

97. isopentadecanoyl-1-acylglycerol-3-phosphate O-acyltransferase, EC 2.3.1.51
   1-isopentadecanoyl-sn-glycerol 3-phosphate (13-methyl-tetradecanoyl, iso-C15) + fa3coa,Iso-C15:0 CoA Isopentadecanoyl-CoA -> CoA + H+ + 1,2-diisopentadecanoyl-sn-glycerol 3-phosphate (13-methyl-tetradecanoyl, iso-C15)  (cytosol)
   Genes: HMPREF9380_RS07130 or WP_002897977.1

98. isopentadecanoyl-phosphatidate cytidylyltransferase, EC 2.7.7.41
   CTP + H+ + 1,2-diisopentadecanoyl-sn-glycerol 3-phosphate (13-methyl-tetradecanoyl, iso-C15) -> CDP-1,2-diisopentadecanoylglycerol (13-methyl-tetradecanoyl, iso-C15) + Diphosphate  (cytosol)
   Genes: WP_032907725.1 or HMPREF9380_RS01435

99. isopentadecanoyl-CDPdiacylglycerolsn-glycerol-3-phosphate 3-phosphatidyltransferase, EC 2.7.8.5
   CDP-1,2-diisopentadecanoylglycerol (13-methyl-tetradecanoyl, iso-C15) + Glycerol 3-phosphate -> CMP + H+ + Phosphatidylglycerophosphate (13-methyltetradecanoyl, iso-C15)  (cytosol)
   Genes: WP_002905673.1 or HMPREF9380_RS10470

100. isopentadecanoyl-Phosphatidylglycerophosphate phosphohydrolase, EC 3.1.3.27
   H2O + Phosphatidylglycerophosphate (13-methyltetradecanoyl, iso-C15) -> Phosphatidylglycerol (13-methyltetradecanoyl, iso-C15) + phosphate  (cytosol)
   Genes: HMPREF9380_RS06810

101. isohexadecanoyl-glycerol-3-phosphate O-acyltransferase, EC 2.3.1.15
   Glycerol 3-phosphate + H+ + fa6coa,Iso-C16:0 CoA Isohexadecanoyl-CoA -> 1-isohexadecanoyl-sn-glycerol 3-phosphate (14-methyl-pentadecanoyl, iso-C16) + CoA  (cytosol)
   Genes: WP_002933649.1 or (HMPREF9380_RS10220 and HMPREF9380_RS04960)

102. isohexadecanoyl-1-acylglycerol-3-phosphate O-acyltransferase, EC 2.3.1.51
   1-isohexadecanoyl-sn-glycerol 3-phosphate (14-methyl-pentadecanoyl, iso-C16) + fa6coa,Iso-C16:0 CoA Isohexadecanoyl-CoA -> CoA + H+ + 1,2-diisohexadecanoyl-sn-glycerol 3-phosphate (14-methyl-pentadecanoyl, iso-C16)  (cytosol)
   Genes: HMPREF9380_RS07130 or WP_002897977.1

103. isohexadecanoyl-phosphatidate cytidylyltransferase, EC 2.7.7.41
   CTP + H+ + 1,2-diisohexadecanoyl-sn-glycerol 3-phosphate (14-methyl-pentadecanoyl, iso-C16) -> CDP-1,2-diisohexadecanoylglycerol (14-methyl-pentadecanoyl, iso-C16) + Diphosphate  (cytosol)
   Genes: WP_032907725.1 or HMPREF9380_RS01435

104. isohexadecanoyl-CDPdiacylglycerolsn-glycerol-3-phosphate 3-phosphatidyltransferase, EC 2.7.8.5
   CDP-1,2-diisohexadecanoylglycerol (14-methyl-pentadecanoyl, iso-C16) + Glycerol 3-phosphate -> CMP + H+ + Phosphatidylglycerophosphate (14-methylpentadecanoyl, iso-C16)  (cytosol)
   Genes: HMPREF9380_RS10470 or WP_002905673.1

105. isohexadecanoyl-Phosphatidylglycerophosphate phosphohydrolase, EC 3.1.3.27
   H2O + Phosphatidylglycerophosphate (14-methylpentadecanoyl, iso-C16) -> Phosphatidylglycerol (14-methylpentadecanoyl, iso-C16) + phosphate  (cytosol)
   Genes: HMPREF9380_RS06810

106. isoheptadecanoyl-glycerol-3-phosphate O-acyltransferase, EC 2.3.1.15
   Glycerol 3-phosphate + fa11coa, Iso-C17:0 CoA Isoheptadecanoyl-CoA -> 1-isoheptadecanoyl-sn-glycerol 3-phosphate (15-methyl-hexadecanoyl, iso-C17) + CoA  (cytosol)
   Genes: WP_002933649.1 or (HMPREF9380_RS04960 and HMPREF9380_RS10220)

107. isoheptadecanoyl-1-acylglycerol-3-phosphate O-acyltransferase, EC 2.3.1.51
   1-isoheptadecanoyl-sn-glycerol 3-phosphate (15-methyl-hexadecanoyl, iso-C17) + fa11coa, Iso-C17:0 CoA Isoheptadecanoyl-CoA -> CoA + 1,2-diisoheptadecanoyl-sn-glycerol 3-phosphate (15-methyl-hexadecanoyl, iso-C17)  (cytosol)
   Genes: HMPREF9380_RS07130 or WP_002897977.1

108. isoheptadecanoyl-phosphatidate cytidylyltransferase, EC 2.7.7.41
   CTP + H+ + 1,2-diisoheptadecanoyl-sn-glycerol 3-phosphate (15-methyl-hexadecanoyl, iso-C17) -> CDP-1,2-diisoheptadecanoylglycerol (15-methyl-hexadecanoyl, iso-C17) + Diphosphate  (cytosol)
   Genes: HMPREF9380_RS01435 or WP_032907725.1

109. isoheptadecanoyl-CDPdiacylglycerolsn-glycerol-3-phosphate 3-phosphatidyltransferase, EC 2.7.8.5
   CDP-1,2-diisoheptadecanoylglycerol (15-methyl-hexadecanoyl, iso-C17) + Glycerol 3-phosphate -> CMP + H+ + Phosphatidylglycerophosphate (15-methyl-hexadecanoyl, iso-C17)  (cytosol)
   Genes: HMPREF9380_RS10470 or WP_002905673.1

110. isoheptadecanoyl-Phosphatidylglycerophosphate phosphohydrolase, EC 3.1.3.27
   H2O + Phosphatidylglycerophosphate (15-methyl-hexadecanoyl, iso-C17) -> Phosphatidylglycerol (15-methyl-hexadecanoyl, iso-C17) + phosphate  (cytosol)
   Genes: HMPREF9380_RS06810

111. isoheptadecanoyl-CDPdiacylglycerol-serine O-phosphatidyltransferase, EC 2.7.8.8
   CDP-1,2-diisoheptadecanoylglycerol (15-methyl-hexadecanoyl, iso-C17) + L-serine -> CMP + H+ + Phosphatidylserine (15-methyl-hexadecanoyl, iso-C17)  (cytosol)

112. isoheptadecanoyl-phosphatidylserine decarboxylase, EC 4.1.1.65
   H+ + Phosphatidylserine (15-methyl-hexadecanoyl, iso-C17) -> CO2 + Phosphatidylethanolamine (15-methyl-hexadecanoyl, iso-C17)  (cytosol)

113. isoheptadecanoyl-phosphatidic acid phosphatase, EC 3.1.3.4
   H2O + 1,2-diisoheptadecanoyl-sn-glycerol 3-phosphate (15-methyl-hexadecanoyl, iso-C17) -> 1,2-Diisoheptadecanoyl-sn-glycerol + phosphate  (cytosol)

114. isoheptadecanoyl-Diacylglycerol kinase, EC 2.7.1.107
   1,2-Diisoheptadecanoyl-sn-glycerol + ATP -> ADP + H+ + 1,2-diisoheptadecanoyl-sn-glycerol 3-phosphate (15-methyl-hexadecanoyl, iso-C17)  (cytosol)
   Genes: DQM63_RS01570 or WP_002914839.1 or WP_002932927.1 or HMPREF9380_RS02940

115. glycerol-3-phosphate cytidylyltransferase, EC 2.7.7.39
   CTP + Glycerol 3-phosphate + H+ -> CDPglycerol + Diphosphate  (cytosol)

116. Glycerol-3-Phosphate Dehydrogenase (NAD), EC 1.1.1.94
   Glycerol 3-phosphate + NAD+ <-> Dihydroxyacetone phosphate + H+ + NADH  (cytosol)
   Genes: HMPREF9380_RS00220 or HMPREF9380_RS00220

117. Alkaline Phosphatase, EC 3.1.3.1
   Dihydroxyacetone phosphate + H2O -> glycerone + phosphate  (cytosol)
   Genes: WP_002933203.1

118. Acyl-CoA:glycerone-phosphate O-acyltransferase
   Acyl coenzyme A + Dihydroxyacetone phosphate <-> 1-acylglycerone 3-phosphate(2-) + CoA + H+  (cytosol)
   Genes: HMPREF9380_RS05640 or WP_002933379.1

119. glycerol-3-phosphate dehydrogenase (NADP), EC 1.1.1.94
   Glycerol 3-phosphate + NADP+ -> Dihydroxyacetone phosphate + H+ + NADPH  (cytosol)
   Genes: HMPREF9380_RS00220 or HMPREF9380_RS00220

120. glycerol-3-phosphate dehydrogenase (ubiquinone-8), EC 1.1.99.5
   Glycerol 3-phosphate + Ubiquinone-8 -> Dihydroxyacetone phosphate + Ubiquinol-8  (cytosol)
   Genes: WP_004193913.1

121. glycerol 3 phosphate dehydrogenase FAD, EC 1.1.5.3
   FAD + Glycerol 3-phosphate -> Dihydroxyacetone phosphate + FADH2  (cytosol)
   Genes: WP_004193913.1

122. glycerol 3 phosphate oxidase, EC 1.1.3.21
   Glycerol 3-phosphate + O2 -> Dihydroxyacetone phosphate + Hydrogen peroxide  (cytosol)
   Genes: HMPREF9380_RS07645 or WP_002932624.1

123. apolipoprotein N acyl transferase, EC 2.3.1.-
   Acetyl-CoA + H2O + 2,3,4,5-Tetrahydrodipicolinate <-> N Acetyl L 2 amino 6 oxopimelate + CoA  (cytosol)
   Genes: 888808.3.128.peg

124. diacylglycerol kinase (n-C12:0), EC 2.7.1.107
   1,2-Diacyl-sn-glycerol (didodecanoyl, n-C12:0) + ATP -> ADP + H+ + 1,2-didodecanoyl-sn-glycerol 3-phosphate  (cytosol)
   Genes: HMPREF9380_RS02940 or WP_002932927.1 or WP_002914839.1 or DQM63_RS01570

125. diacylglycerol kinase (n-C14:0), EC 2.7.1.107
   1,2-Diacyl-sn-glycerol (ditetradecanoyl, n-C14:0) + ATP -> ADP + H+ + 1,2-ditetradecanoyl-sn-glycerol 3-phosphate  (cytosol)
   Genes: HMPREF9380_RS02940 or WP_002914839.1 or WP_002932927.1 or DQM63_RS01570

126. diacylglycerol kinase (n-C14:1), EC 2.7.1.107
   1,2-Diacyl-sn-glycerol (ditetradec-7-enoyl, n-C14:1) + ATP -> ADP + H+ + 1,2-ditetradec-7-enoyl-sn-glycerol 3-phosphate  (cytosol)
   Genes: HMPREF9380_RS02940 or DQM63_RS01570 or WP_002914839.1 or WP_002932927.1

127. diacylglycerol kinase (n-C16:0), EC 2.7.1.107
   1,2-Diacyl-sn-glycerol (dihexadecanoyl, n-C16:0) + ATP -> ADP + H+ + 1,2-dihexadecanoyl-sn-glycerol 3-phosphate  (cytosol)
   Genes: HMPREF9380_RS02940 or WP_002932927.1 or WP_002914839.1 or DQM63_RS01570

128. diacylglycerol kinase (n-C16:1), EC 2.7.1.107
   1,2-Diacyl-sn-glycerol (dihexadec-9-enoyl, n-C16:1) + ATP -> ADP + H+ + 1,2-dihexadec-9-enoyl-sn-glycerol 3-phosphate  (cytosol)
   Genes: WP_002914839.1 or WP_002932927.1 or DQM63_RS01570 or HMPREF9380_RS02940

129. diacylglycerol kinase (n-C18:1), EC 2.7.1.107
   1,2-Diacyl-sn-glycerol (dioctadec-11-enoyl, n-C18:1) + ATP -> ADP + H+ + 1,2-dioctadec-11-enoyl-sn-glycerol 3-phosphate  (cytosol)
   Genes: WP_002932927.1 or WP_002914839.1 or DQM63_RS01570 or HMPREF9380_RS02940

130. Ethanolamine-Phosphate Cytidylyltransferase, EC 2.7.7.14
   (2-Aminoethyl)phosphonate + CTP + H+ -> CMP-2-aminoethylphosphonate + Diphosphate  (cytosol)
   Genes: HMPREF9380_RS08270

131. Glycerophosphodiester Phosphodiesterase (Glycerophosphocholine), EC 3.1.4.2, 3.1.4.46
   sn-Glycero-3-phosphocholine + H2O -> Choline + Glycerol 3-phosphate + H+  (cytosol)
   Genes: WP_002931950.1 or HMPREF9380_RS09430

132. Choline dehydrogenase (NADP)
   Choline + NADP+ <-> betaine aldehyde + H+ + NADPH  (cytosol)
   Genes: HMPREF9380_RS08520 or HMPREF9380_RS10050 or HMPREF9380_RS02170 or WP_002896393.1 or HMPREF9380_RS03635

133. Choline Kinase, EC 2.7.1.32
   ATP + Choline -> ADP + choline phosphate(1-) + H+  (cytosol)
   Genes: WP_002931968.1 or HMPREF9380_RS09390

134. anteisopentadecanoyl-Diacylglycerol kinase, EC 2.7.1.107
   1,2-Dianteisopentadecanoyl-sn-glycerol + ATP -> ADP + H+ + 1,2-dianteisopentadecanoyl-sn-glycerol 3-phosphate (12-methyl-tetradecanoyl, anteiso-C15)  (cytosol)
   Genes: HMPREF9380_RS02940 or DQM63_RS01570 or WP_002914839.1 or WP_002932927.1

135. isohexadecanoyl-Diacylglycerol kinase, EC 2.7.1.107
   1,2-Diisohexadecanoyl-sn-glycerol + ATP -> ADP + H+ + 1,2-diisohexadecanoyl-sn-glycerol 3-phosphate (14-methyl-pentadecanoyl, iso-C16)  (cytosol)
   Genes: WP_002932927.1 or WP_002914839.1 or DQM63_RS01570 or HMPREF9380_RS02940

136. isopentadecanoyl-Diacylglycerol kinase, EC 2.7.1.107
   1,2-Diisopentadecanoyl-sn-glycerol + ATP -> ADP + H+ + 1,2-diisopentadecanoyl-sn-glycerol 3-phosphate (13-methyl-tetradecanoyl, iso-C15)  (cytosol)
   Genes: DQM63_RS01570 or WP_002932927.1 or WP_002914839.1 or HMPREF9380_RS02940

137. isotetradecanoyl-Diacylglycerol kinase, EC 2.7.1.107
   1,2-Diisotetradecanoyl-sn-glycerol + ATP -> ADP + H+ + 1,2-diisotetradecanoyl-sn-glycerol 3-phosphate (12-methyl-tridecanoyl, iso-C14)  (cytosol)
   Genes: DQM63_RS01570 or WP_002914839.1 or WP_002932927.1 or HMPREF9380_RS02940

138. Lysolecithin 2,3-acylmutase
   2-Acyl-Sn-Glycero-3-Phosphocholine <-> lysophosphatidylcholine  (cytosol)
   Genes: WP_002932996.1 or HMPREF9380_RS06685

139. Lysophospholipase L1 (2-acylglycerophosphoethanolamine, n-C12:0), EC 3.1.1.5
   1-Acyl-sn-glycero-3-phosphoethanolamine (n-C12:0) + H2O -> laurate + sn-Glycero-3-phosphoethanolamine + H+  (cytosol)
   Genes: HMPREF9380_RS01570

140. Glycerophosphodiester phosphodiesterase (Glycerophosphoethanolamine), EC 3.1.4.46
   sn-Glycero-3-phosphoethanolamine + H2O -> Ethanolamine + Glycerol 3-phosphate + H+  (cytosol)
   Genes: HMPREF9380_RS09430 or WP_002931950.1

141. Lysophospholipase L1 (2-acylglycerophosphoethanolamine, n-C14:0), EC 3.1.1.5
   1-Acyl-sn-glycero-3-phosphoethanolamine (n-C14:0) + H2O -> sn-Glycero-3-phosphoethanolamine + H+ + tetradecanoate (n-C14:0)  (cytosol)
   Genes: HMPREF9380_RS01570

142. Lysophospholipase L1 (2-acylglycerophosphoethanolamine, n-C14:1), EC 3.1.1.5
   1-Acyl-sn-glycero-3-phosphoethanolamine (n-C14:1) + H2O -> sn-Glycero-3-phosphoethanolamine + H+ + tetradecenoate (n-C14:1)  (cytosol)
   Genes: HMPREF9380_RS01570

143. Lysophospholipase L1 (2-acylglycerophosphoethanolamine, n-C16:0), EC 3.1.1.5
   1-Acyl-sn-glycero-3-phosphoethanolamine (n-C16:0) + H2O -> sn-Glycero-3-phosphoethanolamine + H+ + Hexadecanoate (n-C16:0)  (cytosol)
   Genes: HMPREF9380_RS01570

144. Lysophospholipase L1 (2-acylglycerophosphoethanolamine, n-C16:1), EC 3.1.1.5
   1-Acyl-sn-glycero-3-phosphoethanolamine (n-C16:1) + H2O -> sn-Glycero-3-phosphoethanolamine + H+ + Hexadecenoate (n-C16:1)  (cytosol)
   Genes: HMPREF9380_RS01570

145. Lysophospholipase L1 (2-acylglycerophosphoethanolamine, n-C18:0), EC 3.1.1.5
   1-Acyl-sn-glycero-3-phosphoethanolamine (n-C18:0) + H2O -> sn-Glycero-3-phosphoethanolamine + H+ + octadecanoate (n-C18:0)  (cytosol)
   Genes: HMPREF9380_RS01570

146. Lysophospholipase L1 (2-acylglycerophosphoethanolamine, n-C18:1), EC 3.1.1.5
   1-Acyl-sn-glycero-3-phosphoethanolamine (n-C18:1) + H2O -> sn-Glycero-3-phosphoethanolamine + H+ + octadecenoate (n-C18:1)  (cytosol)
   Genes: HMPREF9380_RS01570

147. Lysophospholipase L1 (2-acylglycerophosphoglycerol, n-C12:0), EC 3.1.1.5
   1-Acyl-sn-glycero-3-phosphoglycerol (n-C12:0) + H2O -> laurate + Glycerophosphoglycerol + H+  (cytosol)
   Genes: HMPREF9380_RS01570

148. Glycerophosphodiester phosphodiesterase (Glycerophosphoglycerol), EC 3.1.4.46
   Glycerophosphoglycerol + H2O -> Glycerol 3-phosphate + Glycerol + H+  (cytosol)
   Genes: HMPREF9380_RS09430 or WP_002931950.1

149. Lysophospholipase L1 (2-acylglycerophosphoglycerol, n-C14:0), EC 3.1.1.5
   1-Acyl-sn-glycero-3-phosphoglycerol (n-C14:0) + H2O -> Glycerophosphoglycerol + H+ + tetradecanoate (n-C14:0)  (cytosol)
   Genes: HMPREF9380_RS01570

150. Lysophospholipase L1 (2-acylglycerophosphoglycerol, n-C14:1), EC 3.1.1.5
   1-Acyl-sn-glycero-3-phosphoglycerol (n-C14:1) + H2O -> Glycerophosphoglycerol + H+ + tetradecenoate (n-C14:1)  (cytosol)
   Genes: HMPREF9380_RS01570

151. Lysophospholipase L1 (2-acylglycerophosphoglycerol, n-C16:0), EC 3.1.1.5
   1-Acyl-sn-glycero-3-phosphoglycerol (n-C16:0) + H2O -> Glycerophosphoglycerol + H+ + Hexadecanoate (n-C16:0)  (cytosol)
   Genes: HMPREF9380_RS01570

152. Lysophospholipase L1 (2-acylglycerophosphoglycerol, n-C16:1), EC 3.1.1.5
   1-Acyl-sn-glycero-3-phosphoglycerol (n-C16:1) + H2O -> Glycerophosphoglycerol + H+ + Hexadecenoate (n-C16:1)  (cytosol)
   Genes: HMPREF9380_RS01570

153. Lysophospholipase L1 (2-acylglycerophosphoglycerol, n-C18:0), EC 3.1.1.5
   1-Acyl-sn-glycero-3-phosphoglycerol (n-C18:0) + H2O -> Glycerophosphoglycerol + H+ + octadecanoate (n-C18:0)  (cytosol)
   Genes: HMPREF9380_RS01570

154. Lysophospholipase L1 (2-acylglycerophosphoglycerol, n-C18:1), EC 3.1.1.5
   1-Acyl-sn-glycero-3-phosphoglycerol (n-C18:1) + H2O -> Glycerophosphoglycerol + H+ + octadecenoate (n-C18:1)  (cytosol)
   Genes: HMPREF9380_RS01570

155. Lysophospholipase L2 (2-acylglycerophosphotidate, n-C12:0), EC 3.1.1.5
   2-dodecanoyl-sn-glycerol 3-phosphate + H2O -> laurate + Glycerol 3-phosphate + 2 H+  (cytosol)
   Genes: HMPREF9380_RS01570

156. Lysophospholipase L2 (2-acylglycerophosphotidate, n-C14:0), EC 3.1.1.5
   2-tetradecanoyl-sn-glycerol 3-phosphate + H2O -> Glycerol 3-phosphate + 2 H+ + tetradecanoate (n-C14:0)  (cytosol)
   Genes: HMPREF9380_RS01570

157. Lysophospholipase L2 (2-acylglycerophosphotidate, n-C14:1), EC 3.1.1.5
   2-tetradec-7-enoyl-sn-glycerol 3-phosphate + H2O -> Glycerol 3-phosphate + 2 H+ + tetradecenoate (n-C14:1)  (cytosol)
   Genes: HMPREF9380_RS01570

158. Lysophospholipase L2 (2-acylglycerophosphotidate, n-C16:0), EC 3.1.1.5
   2-hexadecanoyl-sn-glycerol 3-phosphate + H2O -> Glycerol 3-phosphate + 2 H+ + Hexadecanoate (n-C16:0)  (cytosol)
   Genes: HMPREF9380_RS01570

159. Lysophospholipase L2 (2-acylglycerophosphotidate, n-C16:1), EC 3.1.1.5
   2-hexadec-9-enoyl-sn-glycerol 3-phosphate + H2O -> Glycerol 3-phosphate + 2 H+ + Hexadecenoate (n-C16:1)  (cytosol)
   Genes: HMPREF9380_RS01570

160. Lysophospholipase L2 (2-acylglycerophosphotidate, n-C18:0), EC 3.1.1.5
   2-octadecanoyl-sn-glycerol 3-phosphate + H2O -> Glycerol 3-phosphate + 2 H+ + octadecanoate (n-C18:0)  (cytosol)
   Genes: HMPREF9380_RS01570

161. Lysophospholipase L2 (2-acylglycerophosphotidate, n-C18:1), EC 3.1.1.5
   2-octadec-11-enoyl-sn-glycerol 3-phosphate + H2O -> Glycerol 3-phosphate + 2 H+ + octadecenoate (n-C18:1)  (cytosol)
   Genes: HMPREF9380_RS01570

162. Lysophospholipase L2 (2-acylglycerophosphoethanolamine, n-C12:0), EC 3.1.1.5
   2-Acyl-sn-glycero-3-phosphoethanolamine (n-C12:0) + H2O -> laurate + sn-Glycero-3-phosphoethanolamine + H+  (cytosol)
   Genes: HMPREF9380_RS01570

163. Lysophospholipase L2 (2-acylglycerophosphoethanolamine, n-C14:0), EC 3.1.1.5
   2-Acyl-sn-glycero-3-phosphoethanolamine (n-C14:0) + H2O -> sn-Glycero-3-phosphoethanolamine + H+ + tetradecanoate (n-C14:0)  (cytosol)
   Genes: HMPREF9380_RS01570

164. Lysophospholipase L2 (2-acylglycerophosphoethanolamine, n-C14:1), EC 3.1.1.5
   2-Acyl-sn-glycero-3-phosphoethanolamine (n-C14:1) + H2O -> sn-Glycero-3-phosphoethanolamine + H+ + tetradecenoate (n-C14:1)  (cytosol)
   Genes: HMPREF9380_RS01570

165. Lysophospholipase L2 (2-acylglycerophosphoethanolamine, n-C16:0), EC 3.1.1.5
   2-Acyl-sn-glycero-3-phosphoethanolamine (n-C16:0) + H2O -> sn-Glycero-3-phosphoethanolamine + H+ + Hexadecanoate (n-C16:0)  (cytosol)
   Genes: HMPREF9380_RS01570

166. Lysophospholipase L2 (2-acylglycerophosphoethanolamine, n-C16:1), EC 3.1.1.5
   2-Acyl-sn-glycero-3-phosphoethanolamine (n-C16:1) + H2O -> sn-Glycero-3-phosphoethanolamine + H+ + Hexadecenoate (n-C16:1)  (cytosol)
   Genes: HMPREF9380_RS01570

167. Lysophospholipase L2 (2-acylglycerophosphoethanolamine, n-C18:0), EC 3.1.1.5
   2-Acyl-sn-glycero-3-phosphoethanolamine (n-C18:0) + H2O -> sn-Glycero-3-phosphoethanolamine + H+ + octadecanoate (n-C18:0)  (cytosol)
   Genes: HMPREF9380_RS01570

168. Lysophospholipase L2 (2-acylglycerophosphoethanolamine, n-C18:1), EC 3.1.1.5
   2-Acyl-sn-glycero-3-phosphoethanolamine (n-C18:1) + H2O -> sn-Glycero-3-phosphoethanolamine + H+ + octadecenoate (n-C18:1)  (cytosol)
   Genes: HMPREF9380_RS01570

169. Lysophospholipase L2 (2-acylglycerophosphoglycerol, n-C12:0), EC 3.1.1.5
   2-Acyl-sn-glycero-3-phosphoglycerol (n-C12:0) + H2O -> laurate + Glycerophosphoglycerol + H+  (cytosol)
   Genes: HMPREF9380_RS01570

170. Lysophospholipase L2 (2-acylglycerophosphoglycerol, n-C14:0), EC 3.1.1.5
   2-Acyl-sn-glycero-3-phosphoglycerol (n-C14:0) + H2O -> Glycerophosphoglycerol + H+ + tetradecanoate (n-C14:0)  (cytosol)
   Genes: HMPREF9380_RS01570

171. Lysophospholipase L2 (2-acylglycerophosphoglycerol, n-C14:1), EC 3.1.1.5
   2-Acyl-sn-glycero-3-phosphoglycerol (n-C14:1) + H2O -> Glycerophosphoglycerol + H+ + tetradecenoate (n-C14:1)  (cytosol)
   Genes: HMPREF9380_RS01570

172. Lysophospholipase L2 (2-acylglycerophosphoglycerol, n-C16:0), EC 3.1.1.5
   2-Acyl-sn-glycero-3-phosphoglycerol (n-C16:0) + H2O -> Glycerophosphoglycerol + H+ + Hexadecanoate (n-C16:0)  (cytosol)
   Genes: HMPREF9380_RS01570

173. Lysophospholipase L2 (2-acylglycerophosphoglycerol, n-C16:1), EC 3.1.1.5
   2-Acyl-sn-glycero-3-phosphoglycerol (n-C16:1) + H2O -> Glycerophosphoglycerol + H+ + Hexadecenoate (n-C16:1)  (cytosol)
   Genes: HMPREF9380_RS01570

174. Lysophospholipase L2 (2-acylglycerophosphoglycerol, n-C18:0), EC 3.1.1.5
   2-Acyl-sn-glycero-3-phosphoglycerol (n-C18:0) + H2O -> Glycerophosphoglycerol + H+ + octadecanoate (n-C18:0)  (cytosol)
   Genes: HMPREF9380_RS01570

175. Lysophospholipase L2 (2-acylglycerophosphoglycerol, n-C18:1), EC 3.1.1.5
   2-Acyl-sn-glycero-3-phosphoglycerol (n-C18:1) + H2O -> Glycerophosphoglycerol + H+ + octadecenoate (n-C18:1)  (cytosol)
   Genes: HMPREF9380_RS01570

176. Phosphoethanolamine Cytidyltransferase, EC 2.7.7.14
   CTP + O-phosphonatoethanaminium(1-) + H+ -> CDP-ethanolamine(1-) + Diphosphate  (cytosol)
   Genes: HMPREF9380_RS08270

177. Alkyl Acylglycerol Phosphoethanolamine Transferase
   1-alkyl 2-acylglycerol + CDP-ethanolamine(1-) + H+ -> 1-alkyl 2-acylglycerol 3-phosphoethanolamine + CMP + H2O  (cytosol)
   Genes: HMPREF9380_RS07860 or WP_002908147.1

Subsystem: Glycerophospholipid metabolism